One subsystem of 1912896.5 (emmamglass/ProbioticsAndWomensHealth), a genome-scale metabolic model of Bacteroides ovatus: 5 reactions and 4 genes.
The model file names no subsystems; reactions are grouped by the subsystem or pathway that their identifiers have in BiGG, VMH, KEGG or MetaCyc, so a group may be only a fragment of its pathway.
Identifiers like bfr:BF1290 are KEGG genes, often of other species, which seem to stand in for this genome's matching genes.

1. Alcohol:Nad+ Oxidoreductase, EC 1.1.1.1
   (2-Naphthyl)methanol + NAD ⇌ 2-Naphthaldehyde + NADH + H+  (cytosol)
   Genes: bfr:BF1290 or bvu:BVU_0760

2. 1-Hydroxymethylnaphthalene:Nad+ Oxidoreductase, EC 1.1.1.1
   1-Naphthalenemethanol + NAD ⇌ 1-Naphthaldehyde + NADH + H+  (cytosol)
   Genes: bfr:BF1290 or bvu:BVU_0760

3. Salicylate,Nadh:Oxygen Oxidoreductase (1-Hydroxylating,Decarboxylating), EC 1.14.13.1
   m-Cresotic acid + NADH + O2 + 2 H+ → H2O + NAD + CO2 + 4-Methylcatechol  (cytosol)
   Genes: cmd:B841_08650 or amyc:CU254_26845

4. Salicylate,Nadh:Oxygen Oxidoreductase (1-Hydroxylating,Decarboxylating), EC 1.14.13.1
   3-Methylsalicylate + NADH + O2 + 2 H+ → H2O + NAD + CO2 + 3-Methylcatechol  (cytosol)
   Genes: cmd:B841_08650 or amyc:CU254_26845

5. Salicylate,Nadh:Oxygen Oxidoreductase (1-Hydroxylating,Decarboxylating), EC 1.14.13.1
   4-Hydroxymethylsalicylate + NADH + O2 + 2 H+ → 4-Hydroxymethylcatechol + H2O + NAD + CO2  (cytosol)
   Genes: cmd:B841_08650 or amyc:CU254_26845

Genes: bfr:BF1290, bvu:BVU_0760, cmd:B841_08650, amyc:CU254_26845

Subsystem: Naphthalene degradation